Glycine, serine and threonine metabolism in Homo sapiens
Subsystem of blankName (saracardoso/Metabolic_Models), a genome-scale metabolic model of Homo sapiens. It holds 63 reactions and 50 genes.

1. MAR00457, EC 2.7.1.31
   ATP + glycerate -> 3-phospho-D-glycerate + ADP + H+  (cytosol)
   Genes: GLYCTK
   Evidence: PMID 16753811, 216417, 2537226, 6252205

2. MAR03839, EC 1.1.1.95
   3-phospho-D-glycerate + NAD+ -> 3-phosphonooxypyruvate + H+ + NADH  (cytosol)
   Genes: PHGDH or UBAC2
   Evidence: PMID 14645240 Closed in the default model.

3. MAR03841, EC 2.6.1.52
   3-phosphonooxypyruvate + glutamate -> 3-phosphoserine + AKG  (cytosol)
   Genes: PSAT1
   Evidence: PMID 12633500, 6089514 Closed in the default model.

4. MAR03843, EC 3.1.3.3
   3-phosphoserine + H2O -> Pi + serine  (cytosol)
   Genes: VPS29 or PSPH
   Evidence: PMID 4307821 Closed in the default model.

5. MAR03845, EC 2.1.2.1
   serine + THF -> 5,10-methylene-THF + glycine + H2O  (cytosol)
   Genes: SHMT1
   Evidence: PMID 10762066, 6821365, 8505317 Closed in the default model.

6. MAR03901, EC 2.1.1.20
   glycine + SAM -> H+ + SAH + sarcosine  (cytosol)
   Genes: GNMT
   Evidence: PMID 9597750 Closed in the default model.

7. MAR04700, EC 1.5.8.4
   formaldehyde + H+ + NADPH + sarcosine -> dimethylglycine + H2O + NADP+  (cytosol)
   Genes: PDPR or DMGDH Closed in the default model.

8. MAR04582, EC 2.1.4.1
   arginine + glycine <-> guanidinoacetate + ornithine  (cytosol)
   Genes: GATM
   Evidence: PMID 15465786, 9148748

9. Formation of Hexanoyl-Glycine, EC 2.3.1.13
   glycine + hexanoyl-CoA -> CoA + H+ + Hexanoyl-Glycine  (cytosol)
   Genes: GLYAT
   Evidence: PMID 500826, 8283379, 22133302, 8725270 Closed in the default model.

10. Formation of Suberyl-Glycine, EC 2.3.1.13
   glycine + Suberyl Coenzyme A -> CoA + H+ + Suberyl-Glycine  (cytosol)
   Genes: GLYAT
   Evidence: PMID 2775902, 947635 Closed in the default model.

11. MAR03883, EC 4.3.1.17, 4.3.1.19
   serine -> H+ + NH3 + pyruvate  (cytosol)
   Genes: SDS or SDSL or SRR
   Evidence: PMID 4433562 Closed in the default model.

12. MAR04198, EC 2.6.1.51
   pyruvate + serine -> alanine + hydroxypyruvate  (cytosol)
   Genes: AGXT
   Evidence: PMID 10347152, 6469715

13. MAR04200, EC 4.3.1.17, 4.3.1.19
   serine -> dehydroalanine + H2O  (cytosol)
   Genes: SDS or SDSL or SRR
   Evidence: PMID 4433562

14. MAR03974, EC 4.3.1.17, 4.3.1.19
   dehydroalanine + H2O -> H+ + NH3 + pyruvate  (cytosol)
   Genes: SDS or SDSL or SRR
   Evidence: PMID 15618015, 4156834 Closed in the default model.

15. MAR00460, EC 2.7.1.31
   ATP + glycerate -> 3-phospho-D-glycerate + ADP + H+  (mitochondria)
   Genes: GLYCTK
   Evidence: PMID 16753811, 216417, 2537226, 6252205

16. MAR03750, EC 2.3.1.13
   CoA + H+ + isobutyrylglycine -> glycine + isobutyryl-CoA  (mitochondria)
   Genes: GLYAT or GLYATL2 or GLYATL1
   Evidence: PMID 3707752 Closed in the default model.

17. MAR03771, EC 2.3.1.13
   CoA + H+ + isovalerylglycine <-> glycine + isovaleryl-CoA  (mitochondria)
   Genes: GLYAT or GLYATL2 or GLYATL1
   Evidence: PMID 3707752

18. MAR03782, EC 2.3.1.13
   2-methylbutyryl-CoA + glycine -> 2-methylbutyrylglycine + CoA + H+  (mitochondria)
   Genes: GLYAT or GLYATL2 or GLYATL1
   Evidence: PMID 3707752 Closed in the default model.

19. MAR03847, EC 2.3.1.29
   CoA + L-2-amino-3-oxobutanoic acid <-> acetyl-CoA + glycine  (mitochondria)
   Genes: GCAT

20. Acetylation of Glycine
   acetyl-CoA + glycine -> CoA + H+ + Acetyl-Glycine  (mitochondria)
   Evidence: PMID 24816252

21. Acetylation of Threonine
   acetyl-CoA + threonine -> CoA + H+ + Acetyl-Threonine  (mitochondria)
   Evidence: PMID 24816252 Closed in the default model.

22. Acetylation of Homoserine
   acetyl-CoA + homoserine -> CoA + H+ + Acetylhomoserine  (mitochondria)
   Evidence: PMID 24816252 Closed in the default model.

23. MAR04742, EC 2.3.1.37
   glycine + H+ + succinyl-CoA -> 5-aminolevulinate + CO2 + CoA  (mitochondria)
   Genes: ALAS1 or ALAS2 or CPNE7
   Evidence: PMID 7592562

24. MAR04792, EC 2.1.2.1
   5,10-methylene-THF + glycine + H2O <-> serine + THF  (mitochondria)
   Genes: SHMT2
   Evidence: PMID 10762066, 6821365, 8505317

25. MAR08434, EC 1.8.1.4, 2.1.2.10
   S-aminomethyldihydrolipoamide + THF -> 5,10-methylene-THF + dihydrolipoamide + H+ + NH3  (mitochondria)
   Genes: DLD and GCSH and AMT and GLDC

26. MAR06409, EC 1.8.1.4, 2.1.2.10
   H+ + lipoamide + NADH <-> dihydrolipoamide + NAD+  (mitochondria)
   Genes: DLD and GCSH and AMT and GLDC
   Evidence: PMID 2643922

27. MAR08436, EC 1.8.1.4, 2.1.2.10
   S-aminomethyldihydrolipoylprotein + THF -> 5,10-methylene-THF + dihydrolipoylprotein + H+ + NH3  (mitochondria)
   Genes: DLD and GCSH and AMT and GLDC

28. MAR08437, EC 1.8.1.4, 2.1.2.10
   H+ + lipoylprotein + NADH <-> dihydrolipoylprotein + NAD+  (mitochondria)
   Genes: DLD and GCSH and AMT and GLDC

29. MAR08433, EC 1.8.1.4, 2.1.2.10
   glycine + H+ + lipoamide -> CO2 + S-aminomethyldihydrolipoamide  (mitochondria)
   Genes: DLD and GCSH and AMT and GLDC

30. MAR08435, EC 1.4.4.2
   glycine + H+ + lipoylprotein -> CO2 + S-aminomethyldihydrolipoylprotein  (mitochondria)
   Genes: DLD and GCSH and AMT and GLDC

31. Formation of Propionyl-Glycine, EC 2.3.1.13
   glycine + propanoyl-CoA -> CoA + H+ + Propionyl-Glycine  (mitochondria)
   Genes: GLYAT Closed in the default model.

32. Formation of Tiglylglycine, EC 2.3.1.13
   glycine + tiglyl-CoA -> CoA + H+ + Tiglyl Glycine  (mitochondria)
   Genes: GLYAT Closed in the default model.

33. MAR03752, EC 1.3.8.5
   FADH2 + methacrylyl-CoA <-> FAD + isobutyryl-CoA  (mitochondria)
   Genes: ACADSB

34. MAR03772, EC 2.3.1.13
   3-methylcrotonoylglycine + CoA + H+ -> 3-methylcrotonyl-CoA + glycine  (mitochondria)
   Genes: GLYAT or GLYATL2 or GLYATL1
   Evidence: PMID 657530, 11406611 Closed in the default model.

35. MAR03770, EC 1.3.8.5
   3-methylcrotonyl-CoA + FADH2 -> FAD + isovaleryl-CoA  (mitochondria)
   Genes: ACADSB Closed in the default model.

36. MAR03784, EC 1.3.8.5
   2-methylbutyryl-CoA + FAD -> FADH2 + tiglyl-CoA  (mitochondria)
   Genes: ACADSB Closed in the default model.

37. MAR03849, EC 1.5.3.1, 1.5.99.1
   H2O + O2 + sarcosine -> formaldehyde + glycine + H2O2  (peroxisome)
   Genes: SARDH or PIPOX Closed in the default model.

38. MAR04789, EC 1.4.3.3
   glycine + H2O + O2 -> glyoxalate + H+ + H2O2 + NH3  (peroxisome)
   Genes: DAO Closed in the default model.

39. MAR04791, EC 2.6.1.44
   alanine + glyoxalate -> glycine + pyruvate  (peroxisome)
   Genes: AGXT

40. MAR04467, EC 2.6.1.51
   pyruvate + serine -> alanine + hydroxypyruvate  (peroxisome)
   Genes: AGXT Closed in the default model.

41. MAR03852, EC 1.4.3.21
   aminoacetone + H2O + O2 -> H+ + H2O2 + methylglyoxal + NH3  (cytosol)
   Genes: AOC3

42. MAR03856, EC 1.1.1.79, 1.1.1.81
   H+ + methylglyoxal + NADH -> D-lactaldehyde + NAD+  (cytosol)
   Genes: GRHPR

43. MAR03860
   H+ + L-2-amino-3-oxobutanoic acid -> aminoacetone + CO2  (mitochondria)

44. MAR03939, EC 2.3.1.37
   2-amino-3-oxoadipate + CoA -> glycine + succinyl-CoA  (mitochondria)
   Genes: ALAS1 or ALAS2 or CPNE7
   Evidence: PMID 7592562 Closed in the default model.

45. MAR04199, EC 3.5.1.14
   H2O + N-acetyl-L-alanine -> acetate + alanine  (cytosol)
   Genes: ABHD14A-ACY1 or ACY1
   Evidence: PMID 9518469 Closed in the default model.

46. MAR04584, EC 2.7.3.2
   ATP + creatine -> ADP + creatine-phosphate + H+  (cytosol)
   Genes: CKM or CKMT2 or CKB or CKMT1A or CKMT1B Closed in the default model.

47. MAR04696, EC 1.1.99.1
   choline + NAD+ -> betaine_aldehyde + H+ + NADH  (cytosol)
   Genes: CHDH

48. MAR04697, EC 1.2.1.8
   betaine_aldehyde + H2O + NAD+ -> betaine + 2 H+ + NADH  (cytosol)
   Genes: ALDH7A1
   Evidence: PMID 10505788, 7646513 Closed in the default model.

49. MAR04699, EC 2.1.1.5
   betaine + homocysteine -> dimethylglycine + methionine  (cytosol)
   Genes: BHMT2 or BHMT Closed in the default model.

50. MAR04698, EC 1.2.1.8
   betaine_aldehyde + H2O + NADP+ -> betaine + 2 H+ + NADPH  (cytosol)
   Genes: ALDH7A1
   Evidence: PMID 10505788, 7646513

51. MAR04788, EC 2.6.1.44
   alanine + glyoxalate -> glycine + pyruvate  (mitochondria)
   Genes: AGXT2 or AGXT

52. MAR08439, EC 1.5.8.4
   dimethylglycine + FAD + H2O -> FADH2 + formaldehyde + sarcosine  (mitochondria)
   Genes: DMGDH Closed in the default model.

53. MAR08441, EC 1.1.99.1
   choline + FAD -> betaine_aldehyde + FADH2  (mitochondria)
   Genes: CHDH Closed in the default model.

54. MAR08440, EC 1.2.1.8
   betaine_aldehyde + H2O + NAD+ -> betaine + 2 H+ + NADH  (mitochondria)
   Genes: ALDH7A1 Closed in the default model.

55. MAR09718, EC 2.7.1.39
   ATP + homoserine -> ADP + H+ + O-phospho-L-homoserine  (cytosol)

56. MAR09486, EC 4.2.3.1
   H2O + O-phospho-L-homoserine -> Pi + threonine  (cytosol)
   Genes: THNSL1

57. MAR04284
   threonine -> acetaldehyde + glycine  (cytosol) Closed in the default model.

58. MAR04348, EC 4.3.1.19
   threonine -> 2-oxobutyrate + H+ + NH3  (cytosol)
   Genes: SDS or SDSL Closed in the default model.

59. MAR08442, EC 1.2.7.2
   2-oxobutyrate + CoA + NAD+ -> CO2 + NADH + propanoyl-CoA  (cytosol) Closed in the default model.

60. MAR05392, EC 6.3.2.17
   6 ATP + 6 glutamate + THF -> 6 ADP + 6 H+ + 6 Pi + THF-hexaglutamate  (cytosol)
   Genes: FPGS
   Evidence: PMID 16859665, 2645826, 2695555, 7027025, 7142207

61. MAR05393, EC 3.4.19.9
   6 H2O + THF-hexaglutamate -> 6 glutamate + THF  (cytosol)
   Genes: GGH
   Evidence: PMID 12909365, 16859665

62. MAR07702, EC 1.1.1.79, 1.1.1.81
   glyoxalate + H+ + NADPH <-> glycolate + NADP+  (cytosol)
   Genes: GRHPR

63. MAR07703, EC 1.1.3.15
   glycolate + O2 -> glyoxalate + H2O2  (cytosol)
   Genes: HAO1 or HAO2 Closed in the default model.